A KEGG organism pathway
Organism: Exiguobacterium sibiricum (Prokaryotes > Bacteria > Bacilli > Exiguobacterium) (part 4 of 6)
Genes are placed on KEGG's reference pathway by orthology. The organism may not use every step.

Further reactions
3-Oxo-OPC6-CoA <=> OPC4-CoA. OPC4-CoA + Acetyl-CoA <=> CoA + 3-Oxo-OPC6-CoA (R07895, EC 2.3.1.16). Catalysed by acetyl-CoA acyltransferase: Exig_2353.
3-Oxo-OPC4-CoA <=> (+)-7-Isojasmonic acid CoA. (+)-7-Isojasmonic acid CoA + Acetyl-CoA <=> CoA + 3-Oxo-OPC4-CoA (R07899, EC 2.3.1.16). Catalysed by acetyl-CoA acyltransferase: Exig_2353.
Pyruvate <=> Oxaloacetate. ATP + Pyruvate + HCO3- <=> ADP + Orthophosphate + Oxaloacetate (R00344, EC 6.4.1.1). Catalysed by pyruvate carboxylase: Exig_1992.
(2S)-Ethylmalonyl-CoA <=> (2R)-Ethylmalonyl-CoA (R09979, EC 5.1.99.1). Catalysed by methylmalonyl-CoA/ethylmalonyl-CoA epimerase: Exig_0537.
2-Oxoglutarate <=> L-Glutamate. L-Glutamate + NADP+ + H2O <=> 2-Oxoglutarate + Ammonia + NADPH + H+ (R00248, EC 1.4.1.13). Catalysed by glutamate synthase (NADPH) large chain: Exig_1724; glutamate synthase (NADPH) small chain: Exig_1723.
D-Erythrose 4-phosphate + Glycerone phosphate <=> Sedoheptulose 1,7-bisphosphate. Sedoheptulose 1,7-bisphosphate <=> Glycerone phosphate + D-Erythrose 4-phosphate (R01829, EC 4.1.2.13). Catalysed by fructose-bisphosphate aldolase, class II: Exig_2731.
15-cis-Phytoene <=> all-trans-Phytofluene. 15-cis-Phytoene + Acceptor <=> all-trans-Phytofluene + Reduced acceptor (R09692, EC 1.3.99.28, 1.3.99.29, 1.3.99.31). Catalysed by phytoene desaturase: Exig_0736.
all-trans-Phytofluene <=> all-trans-zeta-Carotene. all-trans-Phytofluene + Acceptor <=> all-trans-zeta-Carotene + Reduced acceptor (R04787, EC 1.3.99.28, 1.3.99.29, 1.3.99.31). Catalysed by phytoene desaturase: Exig_0736.
all-trans-zeta-Carotene <=> all-trans-Neurosporene. all-trans-zeta-Carotene + Reduced acceptor + Oxygen <=> all-trans-Neurosporene + 2 H2O + Acceptor (R04798, EC 1.3.99.26, 1.3.99.28, 1.3.99.31). Catalysed by phytoene desaturase: Exig_0736.
all-trans-Neurosporene <=> Lycopene. all-trans-Neurosporene + Reduced acceptor + Oxygen <=> Lycopene + Acceptor + 2 H2O (R04800, EC 1.3.99.26, 1.3.99.31). Catalysed by phytoene desaturase: Exig_0736.
Pyruvate <=> (S)-2-Acetolactate. (S)-2-Acetolactate + CO2 <=> 2 Pyruvate (R00226, EC 2.2.1.6). Catalysed by acetolactate synthase I/II/III large subunit: Exig_0262, Exig_2261.
2-Oxobutanoate <=> (S)-2-Aceto-2-hydroxybutanoate. Pyruvate + 2-Oxobutanoate <=> (S)-2-Aceto-2-hydroxybutanoate + CO2 (R08648, EC 2.2.1.6). Catalysed by acetolactate synthase I/II/III large subunit: Exig_0262, Exig_2261.
(S)-3-Methyl-2-oxopentanoic acid <=> L-Isoleucine. L-Isoleucine + 2-Oxoglutarate <=> (S)-3-Methyl-2-oxopentanoic acid + L-Glutamate (R02199, EC 2.6.1.42). Catalysed by branched-chain amino acid aminotransferase: Exig_0490.
CTP + D-Ribitol 5-phosphate <=> CDP-ribitol. CTP + D-Ribitol 5-phosphate <=> Diphosphate + CDP-ribitol (R02921, EC 2.7.7.40). Catalysed by D-ribitol-5-phosphate cytidylyltransferase: Exig_0189.
5-Oxopentanoate <=> Glutarate. 5-Oxopentanoate + NAD+ + H2O <=> Glutarate + NADH + H+ (R02401, EC 1.2.1.20). Catalysed by succinate-semialdehyde dehydrogenase / glutarate-semialdehyde dehydrogenase: Exig_0263, Exig_1464.
D-Glycerate <=> 2-Phospho-D-glycerate. D-Glycerate + ATP <=> 2-Phospho-D-glycerate + ADP (R08572, EC 2.7.1.165). Catalysed by glycerate 2-kinase: Exig_2556.
2-Phosphoglycolate <=> Glycolate. 2-Phosphoglycolate + H2O <=> Glycolate + Orthophosphate (R01334, EC 3.1.3.18). Catalysed by phosphoglycolate phosphatase: Exig_0796, Exig_1646.
Uridine <=> alpha-D-Ribose 1-phosphate. Uridine + Orthophosphate <=> Uracil + alpha-D-Ribose 1-phosphate (R01876, EC 2.4.2.2). Catalysed by pyrimidine-nucleoside phosphorylase: Exig_1004.
Guanosine <=> alpha-D-Ribose 1-phosphate. Guanosine + Orthophosphate <=> Guanine + alpha-D-Ribose 1-phosphate (R02147, EC 2.4.2.1). Catalysed by purine-nucleoside phosphorylase: Exig_1003; purine-nucleoside phosphorylase: Exig_0590; purine-nucleoside/S-methyl-5'-thioadenosine phosphorylase / adenosine deaminase: Exig_1957.
2-Methoxy-6-all-trans-polyprenyl-1,4-benzoquinol <=> 5-Methoxy-2-methyl-3-(all-trans-polyprenyl)benzene-1,4-diol. S-Adenosyl-L-methionine + 2-Methoxy-6-all-trans-polyprenyl-1,4-benzoquinol <=> S-Adenosyl-L-homocysteine + 5-Methoxy-2-methyl-3-(all-trans-polyprenyl)benzene-1,4-diol (R09737, EC 2.1.1.201). Catalysed by demethylmenaquinone methyltransferase / 2-methoxy-6-polyprenyl-1,4-benzoquinol methylase: Exig_1799.
N6-Acetyl-LL-2,6-diaminoheptanedioate <=> LL-2,6-Diaminoheptanedioate. N6-Acetyl-LL-2,6-diaminoheptanedioate + H2O <=> Acetate + LL-2,6-Diaminoheptanedioate (R02733, EC 3.5.1.47). Catalysed by N-acetyldiaminopimelate deacetylase: Exig_2019.
L-Cystathionine <=> L-Homocysteine. L-Cystathionine + H2O <=> L-Homocysteine + Ammonia + Pyruvate (R01286, EC 4.4.1.13). Catalysed by cysteine-S-conjugate beta-lyase: Exig_1732.
Cob(II)yrinate a,c diamide <=> Adenosyl cobyrinate a,c diamide. 2 ATP + 2 Cob(II)yrinate a,c diamide + [Reduced NADPH---hemoprotein reductase] <=> 2 Triphosphate + 2 Adenosyl cobyrinate a,c diamide + [Oxidized NADPH---hemoprotein reductase] (R12184, EC 2.5.1.17). Catalysed by cob(I)alamin adenosyltransferase: Exig_1018.
Phenylacetic acid <=> Phenylacetyl-CoA. ATP + Phenylacetic acid + CoA <=> AMP + Diphosphate + Phenylacetyl-CoA (R02539, EC 6.2.1.30). Catalysed by phenylacetate-CoA ligase: Exig_0388.
Phenylacetyl-CoA <=> 2-(1,2-Epoxy-1,2-dihydrophenyl)acetyl-CoA. Phenylacetyl-CoA + Oxygen + NADPH + H+ <=> 2-(1,2-Epoxy-1,2-dihydrophenyl)acetyl-CoA + H2O + NADP+ (R09838, EC 1.14.13.149). Catalysed by ring-1,2-phenylacetyl-CoA epoxidase subunit PaaA: Exig_0389; ring-1,2-phenylacetyl-CoA epoxidase subunit PaaB: Exig_0390; ring-1,2-phenylacetyl-CoA epoxidase subunit PaaC: Exig_0391; ring-1,2-phenylacetyl-CoA epoxidase subunit PaaD: Exig_0392.
2-(1,2-Epoxy-1,2-dihydrophenyl)acetyl-CoA <=> 2-Oxepin-2(3H)-ylideneacetyl-CoA (R09837, EC 5.3.3.18). Catalysed by 2-(1,2-epoxy-1,2-dihydrophenyl)acetyl-CoA isomerase: Exig_0747.
3-Oxo-5,6-dehydrosuberyl-CoA <=> 5-Carboxy-2-pentenoyl-CoA. 3-Oxo-5,6-dehydrosuberyl-CoA + CoA <=> 5-Carboxy-2-pentenoyl-CoA + Acetyl-CoA (R09839, EC 2.3.1.223). Catalysed by 2-(1,2-epoxy-1,2-dihydrophenyl)acetyl-CoA isomerase: Exig_0747.
(3S)-3-Hydroxyadipyl-CoA <=> 3-Oxoadipyl-CoA. (3S)-3-Hydroxyadipyl-CoA + NAD+ <=> 3-Oxoadipyl-CoA + NADH + H+ (R06941, EC 1.1.1.157). Catalysed by 3-hydroxybutyryl-CoA dehydrogenase: Exig_0396.
3-Oxoadipyl-CoA <=> Succinyl-CoA. Succinyl-CoA + Acetyl-CoA <=> CoA + 3-Oxoadipyl-CoA (R00829, EC 2.3.1.16). Catalysed by acetyl-CoA acyltransferase: Exig_2353.
L-Leucine <=> 4-Methyl-2-oxopentanoate. L-Leucine + 2-Oxoglutarate <=> 4-Methyl-2-oxopentanoate + L-Glutamate (R01090, EC 2.6.1.42). Catalysed by branched-chain amino acid aminotransferase: Exig_0490.
4-Methyl-2-oxopentanoate + Thiamin diphosphate <=> 3-Methyl-1-hydroxybutyl-ThPP + CO2 (R07601, EC 1.2.4.4). Catalysed by 2-oxoisovalerate dehydrogenase E1 component subunit alpha: Exig_0385, Exig_0919; 2-oxoisovalerate dehydrogenase E1 component subunit beta: Exig_0384, Exig_0920.
3-Methyl-1-hydroxybutyl-ThPP + Enzyme N6-(lipoyl)lysine <=> [Dihydrolipoyllysine-residue (2-methylpropanoyl)transferase] S-(3-methylbutanoyl)dihydrolipoyllysine + Thiamin diphosphate (R07602, EC 1.2.4.4). Catalysed by 2-oxoisovalerate dehydrogenase E1 component subunit alpha: Exig_0385, Exig_0919; 2-oxoisovalerate dehydrogenase E1 component subunit beta: Exig_0384, Exig_0920.
[Dihydrolipoyllysine-residue (2-methylpropanoyl)transferase] S-(3-methylbutanoyl)dihydrolipoyllysine <=> 3-Methylbutanoyl-CoA + Enzyme N6-(dihydrolipoyl)lysine. 3-Methylbutanoyl-CoA + Enzyme N6-(dihydrolipoyl)lysine <=> CoA + [Dihydrolipoyllysine-residue (2-methylpropanoyl)transferase] S-(3-methylbutanoyl)dihydrolipoyllysine (R04097, EC 2.3.1.168). Catalysed by 2-oxoisovalerate dehydrogenase E2 component (dihydrolipoyl transacylase): Exig_0383, Exig_0921.
Oxaloacetate <=> L-Aspartate. L-Aspartate + 2-Oxoglutarate <=> Oxaloacetate + L-Glutamate (R00355, EC 2.6.1.1). Catalysed by aspartate aminotransferase: Exig_1774.
Anthraniloyl-CoA <=> 2-Methylquinolin-4-ol. Anthraniloyl-CoA + 2 Malonyl-CoA <=> 2-Methylquinolin-4-ol + 3 CO2 + 3 CoA (R12049, EC 2.3.1.-). Catalysed by acyl carrier protein: Exig_1907.
Indoleglycerol phosphate <=> Indole. Indoleglycerol phosphate <=> Indole + D-Glyceraldehyde 3-phosphate (R02340, EC 4.2.1.20). Catalysed by tryptophan synthase alpha chain: Exig_0928; tryptophan synthase beta chain: Exig_0927.
Acetate <=> Acetyl-CoA. ATP + Acetate + CoA <=> AMP + Diphosphate + Acetyl-CoA (R00235, EC 6.2.1.1). Catalysed by acetyl-CoA synthetase: Exig_2237.
2-Oxo-3-hydroxy-4-phosphobutanoate <=> O-Phospho-4-hydroxy-L-threonine. O-Phospho-4-hydroxy-L-threonine + 2-Oxoglutarate <=> 2-Oxo-3-hydroxy-4-phosphobutanoate + L-Glutamate (R05085, EC 2.6.1.52). Catalysed by phosphoserine aminotransferase: Exig_1689.
D-Glyceraldehyde 3-phosphate <=> 3-Phospho-D-glycerate. D-Glyceraldehyde 3-phosphate + NADP+ + H2O <=> 3-Phospho-D-glycerate + NADPH + H+ (R01058, EC 1.2.1.9). Catalysed by glyceraldehyde-3-phosphate dehydrogenase (NADP+): Exig_0986.
Adenosine <=> Inosine. Adenosine + H2O <=> Inosine + Ammonia (R01560, EC 3.5.4.4). Catalysed by purine-nucleoside/S-methyl-5'-thioadenosine phosphorylase / adenosine deaminase: Exig_1957.
Inosine <=> Hypoxanthine. Inosine + Orthophosphate <=> Hypoxanthine + alpha-D-Ribose 1-phosphate (R01863, EC 2.4.2.1). Catalysed by purine-nucleoside phosphorylase: Exig_1003; purine-nucleoside phosphorylase: Exig_0590; purine-nucleoside/S-methyl-5'-thioadenosine phosphorylase / adenosine deaminase: Exig_1957.
Thiamin monophosphate <=> Thiamine. Thiamin monophosphate + H2O <=> Thiamine + Orthophosphate (R02135, EC 3.1.3.1, 3.1.3.100). Catalysed by alkaline phosphatase: Exig_2710; ribosome biogenesis GTPase / thiamine phosphate phosphatase: Exig_0604, Exig_1922.
Thiamine <=> Thiamin diphosphate. ATP + Thiamine <=> AMP + Thiamin diphosphate (R00619, EC 2.7.6.2). Catalysed by thiamine pyrophosphokinase: Exig_1919.
UDP-N-acetyl-alpha-D-glucosamine <=> UDP-2-acetamido-4-dehydro-2,6-dideoxyglucose. UDP-N-acetyl-alpha-D-glucosamine <=> UDP-2-acetamido-4-dehydro-2,6-dideoxyglucose + H2O (R10266, EC 4.2.1.135). Catalysed by UDP-N-acetylglucosamine 4,6-dehydratase: Exig_2574, Exig_2634.
2-trans,6-trans-Farnesal <=> Farnesoic acid. 2-trans,6-trans-Farnesal + NAD+ + H2O <=> Farnesoic acid + NADH + H+ (R08146, EC 1.2.1.3). Catalysed by aldehyde dehydrogenase (NAD+): Exig_0395, Exig_0530, Exig_0591.
7,8-Dihydroneopterin 3'-triphosphate <=> 6-Pyruvoyltetrahydropterin. 7,8-Dihydroneopterin 3'-triphosphate <=> 6-Pyruvoyltetrahydropterin + Triphosphate (R04286, EC 4.2.3.12). Catalysed by 6-pyruvoyltetrahydropterin/6-carboxytetrahydropterin synthase: Exig_2906.
Ammonia <=> L-Glutamine. ATP + L-Glutamate + Ammonia <=> ADP + Orthophosphate + L-Glutamine (R00253, EC 6.3.1.2). Catalysed by glutamine synthetase: Exig_1083.
(2R)-3-Sulfolactate <=> 3-Sulfopyruvate. (2R)-3-Sulfolactate + NAD+ <=> 3-Sulfopyruvate + NADH + H+ (R07136, EC 1.1.1.37). Catalysed by malate dehydrogenase: Exig_2207.
L-Arginine <=> L-Ornithine + Urea. L-Arginine + H2O <=> L-Ornithine + Urea (R00551, EC 3.5.3.1). Catalysed by arginase: Exig_0135.
L-Tyrosine <=> 3-(4-Hydroxyphenyl)pyruvate. L-Tyrosine + 2-Oxoglutarate <=> 3-(4-Hydroxyphenyl)pyruvate + L-Glutamate (R00734, EC 2.6.1.1, 2.6.1.9). Catalysed by aspartate aminotransferase: Exig_1774; histidinol-phosphate aminotransferase: Exig_2365.
Acetoacetate <=> (R)-3-Hydroxybutanoate. (R)-3-Hydroxybutanoate + NAD+ <=> Acetoacetate + NADH + H+ (R01361, EC 1.1.1.30). Catalysed by 3-hydroxybutyrate dehydrogenase: Exig_1174, Exig_2855.
L-Serine <=> Pyruvate. L-Serine <=> Pyruvate + Ammonia (R00220, EC 4.3.1.17). Catalysed by L-serine dehydratase: Exig_1913, Exig_1914.
3-Aminopropanal <=> beta-Alanine. 3-Aminopropanal + NAD+ + H2O <=> beta-Alanine + NADH + H+ (R00904, EC 1.2.1.3). Catalysed by aldehyde dehydrogenase (NAD+): Exig_0395, Exig_0530, Exig_0591.
L-Histidine <=> Hercynine. L-Histidine + 3 S-Adenosyl-L-methionine + H+ <=> Hercynine + 3 S-Adenosyl-L-homocysteine (R01169, EC 2.1.1.44). Catalysed by L-histidine Nalpha-methyltransferase: Exig_1679.
Decaprenol phosphate + UDP-N-acetyl-D-glucosamine <=> GlcNAc-pyrophosphoryldecaprenol. UDP-N-acetyl-D-glucosamine + Decaprenol phosphate <=> UMP + GlcNAc-pyrophosphoryldecaprenol (R12075, EC 2.7.8.35). Catalysed by UDP-GlcNAc:undecaprenyl-phosphate/decaprenyl-phosphate GlcNAc-1-phosphate transferase: Exig_2475.
1D-myo-Inositol 3-phosphate <=> myo-Inositol. 1D-myo-Inositol 3-phosphate + H2O <=> myo-Inositol + Orthophosphate (R01187, EC 3.1.3.25). Catalysed by myo-inositol-1(or 4)-monophosphatase: Exig_2003.
N4-Acetylaminobutanal <=> 4-Acetamidobutanoate. N4-Acetylaminobutanal + NAD+ + H2O <=> 4-Acetamidobutanoate + NADH + H+ (R05050, EC 1.2.1.3). Catalysed by aldehyde dehydrogenase (NAD+): Exig_0395, Exig_0530, Exig_0591.
1-Acyl-sn-glycerol 3-phosphate <=> Phosphatidate. Phosphatidate + CoA <=> 1-Acyl-sn-glycerol 3-phosphate + Acyl-CoA (R02241, EC 2.3.1.51). Catalysed by 1-acyl-sn-glycerol-3-phosphate acyltransferase: Exig_0613, Exig_1807.
[Lipoyl-carrier protein E2]-N6-octanoyl-L-lysine <=> Enzyme N6-(dihydrolipoyl)lysine. [Lipoyl-carrier protein E2]-N6-octanoyl-L-lysine + [Fe-S] cluster scaffold protein carrying a [4Fe-4S]2+ cluster + 2 S-Adenosyl-L-methionine + 2 Reduced [2Fe-2S] ferredoxin + 8 H+ <=> Enzyme N6-(dihydrolipoyl)lysine + [Fe-S] cluster scaffold protein + 2 Hydrogen sulfide + 4 Fe2+ + 2 L-Methionine + 2 5'-Deoxyadenosine + 2 Oxidized [2Fe-2S] ferredoxin (R12423, EC 2.8.1.8). Catalysed by lipoyl synthase: Exig_2330.
2,5-Dioxopentanoate <=> 2-Oxoglutarate. 2,5-Dioxopentanoate + NADP+ + H2O <=> 2-Oxoglutarate + NADPH + H+ (R00264, EC 1.2.1.3). Catalysed by aldehyde dehydrogenase (NAD+): Exig_0395, Exig_0530, Exig_0591.
Chorismate <=> Prephenate (R01715, EC 5.4.99.5). Catalysed by 3-deoxy-7-phosphoheptulonate synthase / chorismate mutase: Exig_2243.
Prephenate <=> Phenylpyruvate. Prephenate <=> Phenylpyruvate + H2O + CO2 (R01373, EC 4.2.1.51, 4.2.1.91). Catalysed by cyclohexadienyl dehydratase: Exig_1225.
Phenylpyruvate <=> L-Phenylalanine. L-Phenylalanine + 2-Oxoglutarate <=> Phenylpyruvate + L-Glutamate (R00694, EC 2.6.1.1, 2.6.1.9). Catalysed by aspartate aminotransferase: Exig_1774; histidinol-phosphate aminotransferase: Exig_2365.
Succinate semialdehyde <=> Succinate. Succinate semialdehyde + NAD+ + H2O <=> Succinate + NADH + H+ (R00713, EC 1.2.1.16). Catalysed by succinate-semialdehyde dehydrogenase / glutarate-semialdehyde dehydrogenase: Exig_0263, Exig_1464.
Succinate semialdehyde <=> Succinate. Succinate semialdehyde + NADP+ + H2O <=> Succinate + NADPH + H+ (R00714, EC 1.2.1.16, 1.2.1.79). Catalysed by succinate-semialdehyde dehydrogenase / glutarate-semialdehyde dehydrogenase: Exig_0263, Exig_1464.
alpha-D-Glucose 6-phosphate <=> D-Glucose 1-phosphate. D-Glucose 1-phosphate <=> alpha-D-Glucose 6-phosphate (R00959, EC 5.4.2.2). Catalysed by phosphoglucomutase: Exig_0673.
L-Arogenate <=> L-Phenylalanine. L-Arogenate <=> L-Phenylalanine + H2O + CO2 (R00691, EC 4.2.1.51, 4.2.1.91). Catalysed by cyclohexadienyl dehydratase: Exig_1225.
L-Glutamate 5-semialdehyde <=> L-Glutamate. L-Glutamate 5-semialdehyde + NADP+ + H2O <=> L-Glutamate + NADPH + H+ (R13148, EC 1.2.1.88). Catalysed by 1-pyrroline-5-carboxylate dehydrogenase: Exig_2513.
Hexadecanoic acid <=> Palmitoyl-CoA. ATP + Hexadecanoic acid + CoA <=> AMP + Palmitoyl-CoA + Diphosphate (R01280, EC 6.2.1.3). Catalysed by long-chain-fatty-acid---CoA ligase: Exig_0720, Exig_2168.
D-Ribose 5-phosphate <=> 5-Phospho-alpha-D-ribose 1-diphosphate. ATP + D-Ribose 5-phosphate <=> AMP + 5-Phospho-alpha-D-ribose 1-diphosphate (R01049, EC 2.7.6.1). Catalysed by ribose-phosphate pyrophosphokinase: Exig_0042.
D-Ribose 5-phosphate + D-Glyceraldehyde 3-phosphate + L-Glutamine <=> Pyridoxal phosphate. D-Ribose 5-phosphate + D-Glyceraldehyde 3-phosphate + L-Glutamine <=> Pyridoxal phosphate + L-Glutamate + 3 H2O + Orthophosphate (R10089, EC 4.3.3.6). Catalysed by pyridoxal 5'-phosphate synthase pdxS subunit: Exig_0010; pyridoxal 5'-phosphate synthase pdxT subunit: Exig_0011.
2-Oxoadipate <=> Glutaryl-CoA. 2-Oxoadipate + CoA + NAD+ <=> Glutaryl-CoA + CO2 + NADH + H+ (R01933, EC 1.2.1.-). Catalysed by dihydrolipoyl dehydrogenase: Exig_0382, Exig_0918, Exig_2008; 2-oxoglutarate dehydrogenase E2 component (dihydrolipoamide succinyltransferase): Exig_1705.
Cadaverine <=> N-Hydroxycadaverine. Cadaverine + FADH2 + Oxygen <=> N-Hydroxycadaverine + FAD + H2O (R13598, EC 1.14.13.-). Catalysed by putrescine/cadaverine/1,3-diaminopropane N-hydroxylase: Exig_1071.
Presqualene diphosphate <=> 4,4'-Diapophytoene. Presqualene diphosphate <=> 4,4'-Diapophytoene + Diphosphate (R09793, EC 2.5.1.96). Catalysed by 4,4'-diapophytoene synthase: Exig_0737.
4,4'-Diapophytoene <=> 4,4'-Diaponeurosporene. 4,4'-Diapophytoene + 3 FAD <=> 4,4'-Diaponeurosporene + 3 FADH2 (R07653, EC 1.3.8.2). Catalysed by 4,4'-diapophytoene desaturase: Exig_0735.
Malonyl-[acyl-carrier protein] + Hexadecanoyl-[acp] <=> 3-Oxostearoyl-[acp]. Hexadecanoyl-[acp] + Malonyl-[acyl-carrier protein] <=> 3-Oxostearoyl-[acp] + Acyl-carrier protein + CO2 (R07762, EC 2.3.1.179). Catalysed by 3-oxoacyl-[acyl-carrier-protein] synthase II: Exig_2063.
3-Oxostearoyl-[acp] <=> (3R)-3-Hydroxyoctadecanoyl-[acyl-carrier protein]. 3-Oxostearoyl-[acp] + NADPH + H+ <=> (3R)-3-Hydroxyoctadecanoyl-[acyl-carrier protein] + NADP+ (R07763, EC 1.1.1.100). Catalysed by 3-oxoacyl-[acyl-carrier protein] reductase: Exig_1021, Exig_1908, Exig_2222.
(3R)-3-Hydroxyoctadecanoyl-[acyl-carrier protein] <=> (2E)-Octadecenoyl-[acp]. (3R)-3-Hydroxyoctadecanoyl-[acyl-carrier protein] <=> (2E)-Octadecenoyl-[acp] + H2O (R07764, EC 2.3.1.-, 4.2.1.-). Catalysed by 3-hydroxyacyl-[acyl-carrier-protein] dehydratase: Exig_2658.
(2E)-Octadecenoyl-[acp] <=> Octadecanoyl-[acyl-carrier protein]. (2E)-Octadecenoyl-[acp] + NADH + H+ <=> Octadecanoyl-[acyl-carrier protein] + NAD+ (R07765, EC 1.3.1.9). Catalysed by enoyl-[acyl-carrier protein] reductase I: Exig_2038; enoyl-[acyl-carrier protein] reductase II: Exig_0401.
Octanoic acid <=> [Lipoyl-carrier protein E2]-N6-octanoyl-L-lysine. ATP + Octanoic acid + Lipoyl-carrier protein E2 <=> [Lipoyl-carrier protein E2]-N6-octanoyl-L-lysine + AMP + Diphosphate (R12429, EC 6.3.1.20). Catalysed by lipoate---protein ligase: Exig_0718.
Retinol <=> Retinal. Retinol + NAD+ <=> Retinal + NADH + H+ (R02124, EC 1.1.1.1). Catalysed by S-(hydroxymethyl)glutathione dehydrogenase / alcohol dehydrogenase: Exig_2206.
CoA <=> Acyl-carrier protein. CoA + Apo-[acyl-carrier protein] <=> Adenosine 3',5'-bisphosphate + Acyl-carrier protein (R01625, EC 2.7.8.7). Catalysed by holo-[acyl-carrier protein] synthase: Exig_2810.
Hexadecanoyl-[acp] <=> Hexadecenoyl-[acyl-carrier protein]. Hexadecanoyl-[acp] + 2 Reduced ferredoxin + Oxygen + 2 H+ <=> Hexadecenoyl-[acyl-carrier protein] + 2 Oxidized ferredoxin + 2 H2O (R08161, EC 1.14.19.2). Catalysed by acyl-[acyl-carrier protein] desaturase: Exig_2392.
Acetoacetyl-CoA <=> Acetoacetate. Succinyl-CoA + Acetoacetate <=> Succinate + Acetoacetyl-CoA (R00410, EC 2.8.3.5). Catalysed by 3-oxoacid CoA-transferase subunit A: Exig_1172; 3-oxoacid CoA-transferase subunit B: Exig_1173.
Acetoacetyl-CoA <=> (S)-3-Hydroxybutanoyl-CoA. (S)-3-Hydroxybutanoyl-CoA + NADP+ <=> Acetoacetyl-CoA + NADPH + H+ (R01976, EC 1.1.1.157). Catalysed by 3-hydroxybutyryl-CoA dehydrogenase: Exig_0396.
Propanoyl-CoA <=> Propanoyl phosphate. Propanoyl-CoA + Orthophosphate <=> Propanoyl phosphate + CoA (R00921, EC 2.3.1.8). Catalysed by phosphate acetyltransferase: Exig_0218.
Propanoyl-CoA <=> 2-Methylacetoacetyl-CoA. Propanoyl-CoA + Acetyl-CoA <=> CoA + 2-Methylacetoacetyl-CoA (R00927, EC 2.3.1.16). Catalysed by acetyl-CoA acyltransferase: Exig_2353.
Propanoyl-CoA <=> Enzyme N6-(S-propyldihydrolipoyl)lysine. Propanoyl-CoA + Enzyme N6-(dihydrolipoyl)lysine <=> CoA + Enzyme N6-(S-propyldihydrolipoyl)lysine (R10998, EC 2.3.1.168). Catalysed by 2-oxoisovalerate dehydrogenase E2 component (dihydrolipoyl transacylase): Exig_0383, Exig_0921.
L-Glutamate <=> L-Glutamine. L-Glutamine + H2O <=> L-Glutamate + Ammonia (R00256, EC 3.5.1.2, 6.3.5.5). Catalysed by glutaminase: Exig_0473; carbamoyl-phosphate synthase large subunit: Exig_0573, Exig_1943, Exig_2578; carbamoyl-phosphate synthase small subunit: Exig_0572, Exig_1944; phosphoribosylformylglycinamidine synthase subunit PurQ / glutaminase: Exig_0452.
L-Glutamate <=> D-Glutamate (R00260, EC 5.1.1.3). Catalysed by glutamate racemase: Exig_2153.
2-Oxoglutarate <=> L-Glutamate. 2 L-Glutamate + NADP+ <=> L-Glutamine + 2-Oxoglutarate + NADPH + H+ (R00114, EC 1.4.1.13). Catalysed by glutamate synthase (NADPH) large chain: Exig_1724; glutamate synthase (NADPH) small chain: Exig_1723.
L-Glutamate <=> (S)-1-Pyrroline-5-carboxylate. (S)-1-Pyrroline-5-carboxylate + NAD+ + 2 H2O <=> L-Glutamate + NADH + H+ (R00707, EC 1.2.1.88). Catalysed by 1-pyrroline-5-carboxylate dehydrogenase: Exig_2513.
2-Oxoglutarate <=> L-Glutamate. L-Glutamate + NAD+ + H2O <=> 2-Oxoglutarate + Ammonia + NADH + H+ (R00243, EC 1.4.1.2). Catalysed by glutamate dehydrogenase: Exig_1813.
(4R)-4-Hydroxy-2-oxoglutarate <=> L-erythro-4-Hydroxyglutamate. L-erythro-4-Hydroxyglutamate + 2-Oxoglutarate <=> (4R)-4-Hydroxy-2-oxoglutarate + L-Glutamate (R05052, EC 2.6.1.1). Catalysed by aspartate aminotransferase: Exig_1774.
L-erythro-4-Hydroxyglutamate <=> L-1-Pyrroline-3-hydroxy-5-carboxylate. L-1-Pyrroline-3-hydroxy-5-carboxylate + NAD+ + 2 H2O <=> L-erythro-4-Hydroxyglutamate + NADH + H+ (R04444, EC 1.2.1.88). Catalysed by 1-pyrroline-5-carboxylate dehydrogenase: Exig_2513.
L-erythro-4-Hydroxyglutamate <=> L-1-Pyrroline-3-hydroxy-5-carboxylate. L-1-Pyrroline-3-hydroxy-5-carboxylate + NADP+ + 2 H2O <=> L-erythro-4-Hydroxyglutamate + NADPH + H+ (R04445, EC 1.2.1.88). Catalysed by 1-pyrroline-5-carboxylate dehydrogenase: Exig_2513.
L-erythro-4-Hydroxyglutamate <=> L-4-Hydroxyglutamate semialdehyde. L-erythro-4-Hydroxyglutamate + NADH + H+ <=> L-4-Hydroxyglutamate semialdehyde + NAD+ + H2O (R05051, EC 1.2.1.88). Catalysed by 1-pyrroline-5-carboxylate dehydrogenase: Exig_2513.
Pyridoxine <=> Pyridoxine phosphate. ATP + Pyridoxine <=> ADP + Pyridoxine phosphate (R01909, EC 2.7.1.35). Catalysed by pyridoxine kinase: Exig_2902.
Glycine <=> L-2-Amino-3-oxobutanoic acid. Acetyl-CoA + Glycine <=> CoA + L-2-Amino-3-oxobutanoic acid (R00371, EC 2.3.1.29). Catalysed by glycine C-acetyltransferase: Exig_1033.
L-Threonine <=> L-2-Amino-3-oxobutanoic acid. L-Threonine + NAD+ <=> L-2-Amino-3-oxobutanoic acid + NADH + H+ (R01465, EC 1.1.1.103). Catalysed by threonine 3-dehydrogenase: Exig_1032.
Acetate <=> Acetyl adenylate. ATP + Acetate <=> Diphosphate + Acetyl adenylate (R00316, EC 6.2.1.1). Catalysed by acetyl-CoA synthetase: Exig_2237.
Acetyl adenylate <=> Acetyl-CoA. Acetyl adenylate + CoA <=> AMP + Acetyl-CoA (R00236, EC 6.2.1.1). Catalysed by acetyl-CoA synthetase: Exig_2237.
Acetaldehyde <=> Acetate. Acetaldehyde + NAD+ + H2O <=> Acetate + NADH + H+ (R00710, EC 1.2.1.3). Catalysed by aldehyde dehydrogenase (NAD+): Exig_0395, Exig_0530, Exig_0591.
Acetaldehyde <=> Acetate. Acetaldehyde + NADP+ + H2O <=> Acetate + NADPH + H+ (R00711, EC 1.2.1.-). Catalysed by aldehyde dehydrogenase: Exig_1715.
Pyruvate <=> Acetyl-CoA. Acetyl-CoA + Formate <=> CoA + Pyruvate (R00212, EC 2.3.1.54). Catalysed by formate C-acetyltransferase: Exig_0607.
Pyruvate <=> (S)-Lactate. (S)-Lactate + NAD+ <=> Pyruvate + NADH + H+ (R00703, EC 1.1.1.27). Catalysed by L-lactate dehydrogenase: Exig_0870.
Pyruvate <=> L-Cysteine. L-Cysteine + H2O <=> Hydrogen sulfide + Pyruvate + Ammonia (R00782, EC 4.4.1.1, 4.4.1.13). Catalysed by cysteine-S-conjugate beta-lyase: Exig_1732; cystathionine gamma-lyase / homocysteine desulfhydrase: Exig_2343.
L-Cystine <=> Thiocysteine. L-Cystine + H2O <=> Pyruvate + Ammonia + Thiocysteine (R02408, EC 4.4.1.1, 4.4.1.13). Catalysed by cysteine-S-conjugate beta-lyase: Exig_1732; cystathionine gamma-lyase / homocysteine desulfhydrase: Exig_2343.
L-Cysteate <=> 3-Sulfopyruvate. L-Cysteate + 2-Oxoglutarate <=> 3-Sulfopyruvate + L-Glutamate (R02433, EC 2.6.1.1). Catalysed by aspartate aminotransferase: Exig_1774.
D-Alanine <=> D-Alanyl-D-alanine. ATP + 2 D-Alanine <=> ADP + Orthophosphate + D-Alanyl-D-alanine (R01150, EC 6.3.2.4). Catalysed by D-alanine-D-alanine ligase: Exig_1814.
Pyruvate <=> Mercaptopyruvate. Mercaptopyruvate + Thioredoxin <=> Hydrogen sulfide + Pyruvate + Thioredoxin disulfide (R03105, EC 2.8.1.2). Catalysed by thiosulfate/3-mercaptopyruvate sulfurtransferase: Exig_0672.
3-Sulfinylpyruvate <=> 3-Sulfino-L-alanine. 3-Sulfino-L-alanine + 2-Oxoglutarate <=> 3-Sulfinylpyruvate + L-Glutamate (R02619, EC 2.6.1.1). Catalysed by aspartate aminotransferase: Exig_1774.
L-Cysteine + [Enzyme]-cysteine <=> [Enzyme]-S-sulfanylcysteine. [Enzyme]-cysteine + L-Cysteine <=> [Enzyme]-S-sulfanylcysteine + L-Alanine (R07460, EC 2.8.1.7). Catalysed by cysteine desulfurase: Exig_2079, Exig_2102.
Mercaptopyruvate <=> L-Cysteine. L-Cysteine + 2-Oxoglutarate <=> Mercaptopyruvate + Glutamate (R00896, EC 2.6.1.1). Catalysed by aspartate aminotransferase: Exig_1774.
Phosphoenolpyruvate <=> Pyruvate. Nucleoside triphosphate + Pyruvate <=> NDP + Phosphoenolpyruvate (R02320, EC 2.7.1.40). Catalysed by pyruvate kinase: Exig_2211.
Oxaloacetate <=> L-Aspartate. L-Aspartate + H2O + Oxygen <=> Oxaloacetate + Ammonia + Hydrogen peroxide (R00357, EC 1.4.3.16). Catalysed by L-aspartate oxidase: Exig_2101.
2-Oxoglutarate <=> Succinyl-CoA. 2-Oxoglutarate + CoA + NAD+ <=> Succinyl-CoA + CO2 + NADH + H+ (R08549, EC 1.2.1.105). Catalysed by 2-oxoglutarate dehydrogenase E1 component: Exig_1706; dihydrolipoyl dehydrogenase: Exig_0382, Exig_0918, Exig_2008; 2-oxoglutarate dehydrogenase E2 component (dihydrolipoamide succinyltransferase): Exig_1705.
D-Glutamate <=> D-Glutamine. D-Glutamine + H2O <=> D-Glutamate + Ammonia (R01579, EC 3.5.1.2). Catalysed by glutaminase: Exig_0473; phosphoribosylformylglycinamidine synthase subunit PurQ / glutaminase: Exig_0452.
trans,trans-Farnesyl diphosphate <=> Squalene. 2 trans,trans-Farnesyl diphosphate + NADPH + H+ <=> Squalene + 2 Diphosphate + NADP+ (R06223, EC 2.5.1.21). Catalysed by farnesyl-diphosphate farnesyltransferase: Exig_2456.
2-Hydroxy-6-oxoocta-2,4,7-trienoate <=> 3-Vinylcatechol. 3-Vinylcatechol + Oxygen <=> 2-Hydroxy-6-oxoocta-2,4,7-trienoate (R05404, EC 1.13.11.2). Catalysed by catechol 2,3-dioxygenase: Exig_0283.
(S)-3-Hydroxyisobutyrate <=> (S)-Methylmalonate semialdehyde. (S)-3-Hydroxyisobutyrate + NAD+ <=> (S)-Methylmalonate semialdehyde + NADH + H+ (R05066, EC 1.1.1.31). Catalysed by 3-hydroxyisobutyrate dehydrogenase: Exig_2666.
(S)-Methylmalonate semialdehyde <=> Methylmalonate. (S)-Methylmalonate semialdehyde + NAD+ + H2O <=> Methylmalonate + NADH + H+ (R03869, EC 1.2.1.3). Catalysed by aldehyde dehydrogenase (NAD+): Exig_0395, Exig_0530, Exig_0591.
2-Methylpropanoyl-CoA <=> [Dihydrolipoyllysine-residue (2-methylpropanoyl)transferase] S-(2-methylpropanoyl)dihydrolipoyllysine. 2-Methylpropanoyl-CoA + Enzyme N6-(dihydrolipoyl)lysine <=> CoA + [Dihydrolipoyllysine-residue (2-methylpropanoyl)transferase] S-(2-methylpropanoyl)dihydrolipoyllysine (R02662, EC 2.3.1.168). Catalysed by 2-oxoisovalerate dehydrogenase E2 component (dihydrolipoyl transacylase): Exig_0383, Exig_0921.
L-Phenylalanine <=> Phenylpyruvate. L-Phenylalanine + H2O + NAD+ <=> Phenylpyruvate + Ammonia + NADH + H+ (R00688, EC 1.4.1.20). Catalysed by phenylalanine dehydrogenase: Exig_0386.
L-Phenylalanine <=> L-Tyrosine. Tetrahydrobiopterin + L-Phenylalanine + Oxygen <=> Dihydrobiopterin + L-Tyrosine + H2O (R01795, EC 1.14.16.1). Catalysed by phenylalanine-4-hydroxylase: Exig_1060.
L-Tyrosine <=> 3-(4-Hydroxyphenyl)pyruvate. L-Tyrosine + H2O + NAD+ <=> 3-(4-Hydroxyphenyl)pyruvate + Ammonia + NADH + H+ (R09830, EC 1.4.1.20). Catalysed by phenylalanine dehydrogenase: Exig_0386.
Mandelonitrile <=> Prunasin. Prunasin + H2O <=> Mandelonitrile + D-Glucose (R02558, EC 3.2.1.21). Catalysed by beta-glucosidase: Exig_3012.
Prunasin <=> Amygdalin. Prunasin + D-Glucose <=> Amygdalin + H2O (R02985, EC 3.2.1.21). Catalysed by beta-glucosidase: Exig_3012.
Quercetin <=> Isoquercitrin. Isoquercitrin + H2O <=> Quercetin + beta-D-Glucose (R13065, EC 3.2.1.21). Catalysed by beta-glucosidase: Exig_3012.
Itaconate <=> Itaconyl-CoA. ATP + Itaconate + CoA <=> ADP + Orthophosphate + Itaconyl-CoA (R02404, EC 6.2.1.5). Catalysed by succinyl-CoA synthetase alpha subunit: Exig_1890; succinyl-CoA synthetase beta subunit: Exig_1891.
Glycerone phosphate <=> Methylglyoxal. Glycerone phosphate <=> Methylglyoxal + Orthophosphate (R01016, EC 4.2.3.3). Catalysed by methylglyoxal synthase: Exig_0721.
D-Ribulose 5-phosphate <=> D-Ribitol 5-phosphate. D-Ribitol 5-phosphate + NADP+ <=> D-Ribulose 5-phosphate + NADPH + H+ (R01525, EC 1.1.1.405). Catalysed by ribitol-5-phosphate 2-dehydrogenase (NADP+): Exig_0190.
GTP <=> Guanosine 3'-diphosphate 5'-triphosphate. ATP + GTP <=> AMP + Guanosine 3'-diphosphate 5'-triphosphate (R00429, EC 2.7.6.5). Catalysed by GTP diphosphokinase / guanosine-3',5'-bis(diphosphate) 3'-diphosphatase: Exig_2089; GTP pyrophosphokinase: Exig_1629, Exig_2042.
Guanosine 3'-diphosphate 5'-triphosphate <=> Guanosine 3',5'-bis(diphosphate). Guanosine 3'-diphosphate 5'-triphosphate + H2O <=> Guanosine 3',5'-bis(diphosphate) + Orthophosphate (R03409, EC 3.6.1.11, 3.6.1.40). Catalysed by exopolyphosphatase / guanosine-5'-triphosphate,3'-diphosphate pyrophosphatase: Exig_0847.
Guanosine 3',5'-bis(diphosphate) <=> GDP. Guanosine 3',5'-bis(diphosphate) + H2O <=> GDP + Diphosphate (R00336, EC 3.1.7.2). Catalysed by GTP diphosphokinase / guanosine-3',5'-bis(diphosphate) 3'-diphosphatase: Exig_2089.

This pathway is Metabolic pathways - Exiguobacterium sibiricum.
KEGG pathway esi01100
